One subsystem of Path2Models BMID000000140717, a genome-scale metabolic model of Desulfotalea psychrophila (strain LSv54 / DSM 12343): 15 reactions and 17 genes.
The model assigns no subsystems; reactions are grouped by the KEGG pathway of their KEGG reaction, so a group may be only a fragment of its pathway. Arrows are two-way because the pipeline did not curate directions.

1. UDP-N-acetylmuramoyl-L-alanyl-D-glutamyl-meso-2,6-diaminoheptanedioate:D-alanyl-D-alanine ligase(ADP-forming), EC 6.3.2.10, 6.3.2.15
   H(+) + UDP-N-acetylmuramoyl-L-alanyl-D-glutamyl-6-carboxy-L-lysyl-D-alanyl-D-alanine + ADP + phosphate ⇌ UDP-N-acetylmuramoyl-L-alanyl-D-gamma-glutamyl-meso-2,6-diaminoheptanedioate(4-) + ATP + D-alanyl-D-alanine  (intracellular)
   Genes: DP2901 or MetaCyc_GJW5_2984_MONOMER

2. D-alanine:D-alanine ligase (ADP-forming), EC 6.3.2.4
   H(+) + D-alanyl-D-alanine + ADP + phosphate ⇌ 2 D-alanine zwitterion + ATP  (intracellular)
   Genes: DP0058 or MetaCyc_GJW5_2980_MONOMER

3. UDP-N-acetylmuramoyl-L-alanyl-D-glutamyl-L-lysine:alanyl-D-alanine ligase (ADP-forming), EC 6.3.2.10
   H(+) + ADP + UDP-N-acetyl-alpha-D-muramoyl-L-alanyl-gamma-D-glutamyl-L-lysyl-D-alanyl-D-alanine + phosphate ⇌ ATP + D-alanyl-D-alanine + UDP-N-acetylmuramoyl-L-alanyl-D-gamma-glutamyl-L-lysine(3-)  (intracellular)
   Genes: DP2901

4. UDP-N-acetylmuramoyl-L-alanyl-D-glutamate:(L)-meso-2,6-diaminoheptanedioate gamma-ligase (ADP-forming), EC 6.3.2.13
   H(+) + UDP-N-acetylmuramoyl-L-alanyl-D-gamma-glutamyl-meso-2,6-diaminoheptanedioate(4-) + ADP + phosphate ⇌ ATP + meso-2,6-diaminopimelic acid dizwitterion + UDP-N-acetylmuramoyl-L-alanyl-D-glutamate(4-)  (intracellular)
   Genes: DP2901 or MetaCyc_GJW5_2984_MONOMER

5. UDP-N-acetylmuramoyl-L-alanine:D-glutamate ligase(ADP-forming), EC 6.3.2.9
   H(+) + ADP + phosphate + UDP-N-acetylmuramoyl-L-alanyl-D-glutamate(4-) ⇌ UDP-N-acetylmuramoyl-L-alaninate(3-) + ATP + D-glutamate  (intracellular)
   Genes: DP2899 or MetaCyc_GJW5_2982_MONOMER

6. UDP-N-acetylmuramate:L-alanine ligase (ADP-forming), EC 6.3.2.8
   H(+) + UDP-N-acetylmuramoyl-L-alaninate(3-) + ADP + phosphate ⇌ ATP + L-alanine zwitterion + UDP-N-acetyl-alpha-D-muramate  (intracellular)
   Genes: DP2897 or MetaCyc_GJW5_2980_MONOMER

7. UDP-N-acetylmuramate:NADP+ oxidoreductase, EC 1.1.1.158
   H(+) + NADH(2-) + UDP-N-acetyl-3-O-(1-carboxylatovinyl)-alpha-D-glucosamine ⇌ UDP-N-acetyl-alpha-D-muramate + NAD(+)  (intracellular)
   Genes: DP2896

8. UDP-N-acetylmuramate:NADP+ oxidoreductase, EC 1.1.1.158
   H(+) + UDP-N-acetyl-3-O-(1-carboxylatovinyl)-alpha-D-glucosamine + NADPH ⇌ NADP(+) + UDP-N-acetyl-alpha-D-muramate  (intracellular)
   Genes: DP2896 or MetaCyc_GJW5_2979_MONOMER

9. undecaprenyl-diphosphate phosphohydrolase, EC 3.6.1.27
   H2O + Undecaprenyl diphosphate ⇌ H(+) + ditrans,octacis-undecaprenyl phosphate + phosphate  (intracellular)
   Genes: DP2384

10. UDPMurAc(oyl-L-Ala-D-gamma-Glu-L-Lys-D-Ala-D-Ala):undecaprenyl-phosphate phospho-N-acetylmuramoyl-pentapeptide-transferase, EC 2.7.8.13
   undecaprenyldiphosphonato-N-acetylmuramoyl-L-alanyl-D-gamma-glutamyl-L-lysyl-D-alanyl-D-alanine + UMP(2-) ⇌ UDP-N-acetyl-alpha-D-muramoyl-L-alanyl-gamma-D-glutamyl-L-lysyl-D-alanyl-D-alanine + ditrans,octacis-undecaprenyl phosphate  (intracellular)
   Genes: DP2900

11. UDP-N-acetylmuramoyl-L-alanyl-gamma-D-glutamyl-meso-2,6-diaminopimeloyl-D-alanyl-D-alanine:undecaprenyl-phosphate phospho-N-acetylmuramoyl-pentapeptide-transferase, EC 2.7.8.13
   UDP-N-acetylmuramoyl-L-alanyl-D-glutamyl-6-carboxy-L-lysyl-D-alanyl-D-alanine + ditrans,octacis-undecaprenyl phosphate ⇌ N-acetylmuramoyl-L-alanyl-D-glutamyl-meso-2,6-diaminopimelyl-D-alanyl-D-alanine-diphosphoundecaprenol + UMP(2-)  (intracellular)
   Genes: DP2900 or MetaCyc_GJW5_2983_MONOMER

12. UDP-N-acetyl-D-glucosamine:undecaprenyl-diphospho-N-acetylmuramoyl-L-alanyl-gamma-D-glutamyl-meso-2,6-diaminopimeloyl-D-alanyl-D-alanine 4-beta-N-acetylglucosaminlytransferase, EC 2.4.1.227
   H(+) + N-acetylmuramoyl-L-alanyl-D-glutamyl-meso-2,6-diaminopimelyl-D-alanyl-D-alanine-diphosphoundecaprenyl-N-acetylglucosamine + UDP ⇌ N-acetylmuramoyl-L-alanyl-D-glutamyl-meso-2,6-diaminopimelyl-D-alanyl-D-alanine-diphosphoundecaprenol + UDP-N-acetyl-alpha-D-glucosamine(2-)  (intracellular)
   Genes: DP2898 or MetaCyc_GJW5_2981_MONOMER

13. Phosphoenolpyruvate:UDP-N-acetyl-D-glucosamine 1-carboxyvinyl-transferase, EC 2.5.1.7
   UDP-N-acetyl-alpha-D-glucosamine(2-) + phosphoenolpyruvate ⇌ UDP-N-acetyl-3-O-(1-carboxylatovinyl)-alpha-D-glucosamine + phosphate  (intracellular)
   Genes: DP2724 or MetaCyc_GJW5_2805_MONOMER

14. UDP-N-acetyl-D-glucosamine:N-acetyl-alpha-D-muramyl(oyl-L-Ala-gamma-D-Glu-L-Lys-D-Ala-D-Ala)-diphosphoundecaprenol 4-beta-N-acetylglucosaminlytransferase, EC 2.4.1.227
   H(+) + undecaprenyldiphosphonato-N-acetyl-(N-acetylglucosaminyl)muramoyl-L-alanyl-gamma-D-glutamyl-L-lysyl-D-alanyl-D-alanine + UDP ⇌ undecaprenyldiphosphonato-N-acetylmuramoyl-L-alanyl-D-gamma-glutamyl-L-lysyl-D-alanyl-D-alanine + UDP-N-acetyl-alpha-D-glucosamine(2-)  (intracellular)
   Genes: DP2898

15. ATP:undecaprenol phosphotransferase, EC 2.7.1.66
   H(+) + ADP + ditrans,octacis-undecaprenyl phosphate ⇌ ATP + di-trans,poly-cis-undecaprenol  (intracellular)
   Genes: MetaCyc_GJW5_2451_MONOMER

Subsystem: Peptidoglycan biosynthesis